# Biosynthesis of secondary metabolites - Microbacterium horticulturae (part 2 of 2)
KEGG pathway mhot01110
Organism: Microbacterium horticulturae (Prokaryotes > Bacteria > Actinomycetota > Microbacterium)
Projected from a reference pathway through KEGG orthologs, so not all of it need apply to this organism.
Only part of this genome's gene assignments is listed here.

## Further reactions
Uroporphyrinogen III <=> Precorrin 2. 2 S-Adenosyl-L-methionine + Uroporphyrinogen III <=> 2 S-Adenosyl-L-homocysteine + Precorrin 2 (R03194, EC 2.1.1.107). Catalysed by uroporphyrin-III C-methyltransferase: cobA (PU630_15310).
Indoleglycerol phosphate <=> Indole. Indoleglycerol phosphate <=> Indole + D-Glyceraldehyde 3-phosphate (R02340, EC 4.2.1.20). Catalysed by tryptophan synthase alpha chain: trpA (PU630_08355).
L-Methionine <=> S-Adenosyl-L-methionine. Orthophosphate + Diphosphate + S-Adenosyl-L-methionine <=> ATP + L-Methionine + H2O (R00177, EC 2.5.1.6). Catalysed by S-adenosylmethionine synthetase: metK (PU630_08290).
(2S,4S)-4-Hydroxy-2,3,4,5-tetrahydrodipicolinate <=> 2,3,4,5-Tetrahydrodipicolinate. 2,3,4,5-Tetrahydrodipicolinate + NAD+ + H2O <=> (2S,4S)-4-Hydroxy-2,3,4,5-tetrahydrodipicolinate + NADH + H+ (R04198, EC 1.17.1.8). Catalysed by 4-hydroxy-tetrahydrodipicolinate reductase: dapB (PU630_10795).
(2S,4S)-4-Hydroxy-2,3,4,5-tetrahydrodipicolinate <=> 2,3,4,5-Tetrahydrodipicolinate. 2,3,4,5-Tetrahydrodipicolinate + NADP+ + H2O <=> (2S,4S)-4-Hydroxy-2,3,4,5-tetrahydrodipicolinate + NADPH + H+ (R04199, EC 1.17.1.8). Catalysed by 4-hydroxy-tetrahydrodipicolinate reductase: dapB.
LL-2,6-Diaminoheptanedioate <=> meso-2,6-Diaminoheptanedioate (R02735, EC 5.1.1.7). Catalysed by diaminopimelate epimerase: dapF (PU630_10655).
meso-2,6-Diaminoheptanedioate <=> L-Lysine. meso-2,6-Diaminoheptanedioate <=> L-Lysine + CO2 (R00451, EC 4.1.1.20). Catalysed by diaminopimelate decarboxylase: lysA (PU630_11155).
L-Serine <=> O-Acetyl-L-serine. L-Serine + Acetyl-CoA <=> O-Acetyl-L-serine + CoA (R00586, EC 2.3.1.30). Catalysed by serine O-acetyltransferase: cysE (PU630_11120).
N-(5-Phospho-D-ribosyl)anthranilate <=> 1-(2-Carboxyphenylamino)-1-deoxy-D-ribulose 5-phosphate (R03509, EC 5.3.1.24). Catalysed by phosphoribosyl isomerase A: priA.
1-(2-Carboxyphenylamino)-1-deoxy-D-ribulose 5-phosphate <=> Indoleglycerol phosphate. 1-(2-Carboxyphenylamino)-1-deoxy-D-ribulose 5-phosphate <=> Indoleglycerol phosphate + CO2 + H2O (R03508, EC 4.1.1.48). Catalysed by indole-3-glycerol phosphate synthase: trpC (PU630_08345).
Indoleglycerol phosphate <=> L-Tryptophan. L-Serine + Indoleglycerol phosphate <=> L-Tryptophan + D-Glyceraldehyde 3-phosphate + H2O (R02722, EC 4.2.1.20). Catalysed by tryptophan synthase alpha chain: trpA.
Prephenate <=> Phenylpyruvate. Prephenate <=> Phenylpyruvate + H2O + CO2 (R01373, EC 4.2.1.51). Catalysed by prephenate dehydratase: pheA (PU630_02515).
L-Arogenate <=> L-Phenylalanine. L-Arogenate <=> L-Phenylalanine + H2O + CO2 (R00691, EC 4.2.1.51). Catalysed by prephenate dehydratase: pheA.
trans,trans-Farnesyl diphosphate <=> di-trans,poly-cis-Undecaprenyl diphosphate. trans,trans-Farnesyl diphosphate + 8 Isopentenyl diphosphate <=> di-trans,poly-cis-Undecaprenyl diphosphate + 8 Diphosphate (R06447, EC 2.5.1.31). Catalysed by undecaprenyl diphosphate synthase: PU630_07475.
Acetate <=> Acetyl-CoA. ATP + Acetate + CoA <=> AMP + Diphosphate + Acetyl-CoA (R00235, EC 6.2.1.1). Catalysed by acetyl-CoA synthetase: acs (PU630_04360).
Malonyl-CoA <=> Dodecanoyl-[acyl-carrier protein]. Malonyl-CoA + Acetyl-CoA <=> Dodecanoyl-[acyl-carrier protein] (R11671). Catalysed by 3-oxoacyl-[acyl-carrier protein] reductase: PU630_06725.
Pyruvate <=> Phosphoenolpyruvate. ATP + Pyruvate <=> ADP + Phosphoenolpyruvate (R00200, EC 2.7.1.40). Catalysed by pyruvate kinase: pyk (PU630_08375).
Pyruvate <=> Acetyl-CoA. Pyruvate + CoA + NAD+ <=> Acetyl-CoA + CO2 + NADH + H+ (R00209, EC 1.2.1.104). Catalysed by pyruvate dehydrogenase E1 component subunit alpha: PU630_02205; pyruvate dehydrogenase E1 component: aceE (PU630_07590); dihydrolipoyl dehydrogenase: lpdA; pyruvate dehydrogenase E2 component (dihydrolipoyllysine-residue acetyltransferase): PU630_02195.
Oxaloacetate <=> Phosphoenolpyruvate. GTP + Oxaloacetate <=> GDP + Phosphoenolpyruvate + CO2 (R00431, EC 4.1.1.32). Catalysed by phosphoenolpyruvate carboxykinase (GTP): PU630_12230.
Oxaloacetate <=> Phosphoenolpyruvate. ITP + Oxaloacetate <=> IDP + Phosphoenolpyruvate + CO2 (R00726, EC 4.1.1.32). Catalysed by phosphoenolpyruvate carboxykinase (GTP): PU630_12230.
Sinapyl alcohol <=> Syringyl lignin (R03919, EC 1.11.1.21). Catalysed by catalase-peroxidase: katG (PU630_11560).
Coniferyl alcohol <=> Guaiacyl lignin (R02596, EC 1.11.1.21). Catalysed by catalase-peroxidase: katG.
4-Coumaryl alcohol <=> p-Hydroxyphenyl lignin (R04007, EC 1.11.1.21). Catalysed by catalase-peroxidase: katG.
Dimethylallyl diphosphate <=> tRNA containing 6-isopentenyladenosine. Dimethylallyl diphosphate + tRNA adenine <=> Diphosphate + tRNA containing 6-isopentenyladenosine (R01122, EC 2.5.1.75). Catalysed by tRNA dimethylallyltransferase: miaA (PU630_10665).
L-Valine <=> 3-Methyl-2-oxobutanoic acid. L-Valine + Pyruvate <=> 3-Methyl-2-oxobutanoic acid + L-Alanine (R01215, EC 2.6.1.66). Catalysed by alanine-synthesizing transaminase: PU630_11430.
2-Oxoglutarate <=> Succinyl-CoA. 2-Oxoglutarate + CoA + NAD+ <=> Succinyl-CoA + CO2 + NADH + H+ (R08549, EC 1.2.1.105). Catalysed by dihydrolipoyl dehydrogenase: lpdA.
L-Glutamate <=> 2-Oxoglutarate. 2 L-Glutamate + NADP+ <=> L-Glutamine + 2-Oxoglutarate + NADPH + H+ (R00114, EC 1.4.1.13). Catalysed by glutamate synthase (NADPH) large chain: gltB (PU630_08365).
L-Glutamate <=> L-Glutamyl 5-phosphate. ATP + L-Glutamate <=> ADP + L-Glutamyl 5-phosphate (R00239, EC 2.7.2.11). Catalysed by glutamate 5-kinase: proB (PU630_07210).
L-Glutamate <=> N-Acetyl-L-glutamate. Acetyl-CoA + L-Glutamate <=> CoA + N-Acetyl-L-glutamate (R00259, EC 2.3.1.1). Catalysed by glutamate N-acetyltransferase / amino-acid N-acetyltransferase: argJ (PU630_10515).
N-Acetyl-L-glutamate <=> N-Acetyl-L-glutamate 5-phosphate. ATP + N-Acetyl-L-glutamate <=> ADP + N-Acetyl-L-glutamate 5-phosphate (R02649, EC 2.7.2.8). Catalysed by acetylglutamate kinase: argB (PU630_10510).
L-Glutamate + L-Aspartate 4-semialdehyde <=> 2-Oxoglutarate + L-2,4-Diaminobutanoate (R06977, EC 2.6.1.76). Catalysed by diaminobutyrate-2-oxoglutarate transaminase: ectB (PU630_05130).
Uroporphyrinogen I <=> Coproporphyrinogen I. Uroporphyrinogen I <=> Coproporphyrinogen I + 4 CO2 (R04972, EC 4.1.1.37). Catalysed by uroporphyrinogen decarboxylase: hemE.
3-Phospho-D-glycerate <=> 3-Phosphonooxypyruvate. 3-Phospho-D-glycerate + NAD+ <=> 3-Phosphonooxypyruvate + NADH + H+ (R01513, EC 1.1.1.95). Catalysed by D-3-phosphoglycerate dehydrogenase / 2-oxoglutarate reductase: serA (PU630_09065).
L-Serine <=> Pyruvate. L-Serine <=> Pyruvate + Ammonia (R00220, EC 4.3.1.19). Catalysed by threonine dehydratase: ilvA (PU630_10020).
L-Serine <=> O-Phospho-L-serine. O-Phospho-L-serine + H2O <=> L-Serine + Orthophosphate (R00582, EC 3.1.3.3). Catalysed by phosphoserine phosphatase: serB (PU630_06740).
O-Phospho-L-serine <=> 3-Phosphonooxypyruvate. O-Phospho-L-serine + 2-Oxoglutarate <=> 3-Phosphonooxypyruvate + L-Glutamate (R04173, EC 2.6.1.52). Catalysed by phosphoserine aminotransferase: serC (PU630_04750).
L-Cystathionine <=> L-Homocysteine. L-Cystathionine + H2O <=> L-Homocysteine + Ammonia + Pyruvate (R01286, EC 4.4.1.13). Catalysed by cysteine-S-conjugate beta-lyase: PU630_16685.
2-(2'-Methylthio)ethylmalic acid <=> 3-(2'-Methylthio)ethylmalic acid (R08620, EC 4.2.1.170). Catalysed by 3-isopropylmalate/(R)-2-methylmalate dehydratase large subunit: leuC.
2-Phospho-D-glycerate <=> Phosphoenolpyruvate. 2-Phospho-D-glycerate <=> Phosphoenolpyruvate + H2O (R00658, EC 4.2.1.11). Catalysed by enolase 1/2/3: eno (PU630_08020), eno (PU630_10115).
Ammonia <=> L-Glutamine. L-Glutamine + H2O <=> L-Glutamate + Ammonia (R00256, EC 3.5.1.2, 6.3.5.5). Catalysed by glutaminase: glsA (PU630_05340); carbamoyl-phosphate synthase large subunit: carB; carbamoyl-phosphate synthase small subunit: carA; phosphoribosylformylglycinamidine synthase subunit PurQ / glutaminase: purQ (PU630_00450).
L-Proline <=> (S)-1-Pyrroline-5-carboxylate. L-Proline + NAD+ <=> (S)-1-Pyrroline-5-carboxylate + NADH + H+ (R01248, EC 1.5.1.2). Catalysed by pyrroline-5-carboxylate reductase: proC (PU630_03330).
L-Proline <=> (S)-1-Pyrroline-5-carboxylate. L-Proline + NADP+ <=> (S)-1-Pyrroline-5-carboxylate + NADPH + H+ (R01251, EC 1.5.1.2). Catalysed by pyrroline-5-carboxylate reductase: proC.
ATP + Glycerol <=> ADP + sn-Glycerol 3-phosphate (R00847, EC 2.7.1.30). Catalysed by glycerol kinase: glpK (PU630_12040).
ADP <=> ATP. ATP + NDP <=> ADP + Nucleoside triphosphate (R00331, EC 2.7.4.6). Catalysed by nucleoside-diphosphate kinase: ndk (PU630_07175).
L-Ornithine <=> L-Glutamate 5-semialdehyde. L-Ornithine + 2-Oxoglutarate <=> L-Glutamate 5-semialdehyde + L-Glutamate (R00667, EC 2.6.1.13). Catalysed by ornithine--oxo-acid transaminase: rocD (PU630_13545).
N-Acetyl-L-glutamate 5-semialdehyde <=> N-Acetyl-L-glutamate 5-phosphate. N-Acetyl-L-glutamate 5-semialdehyde + Orthophosphate + NADP+ <=> N-Acetyl-L-glutamate 5-phosphate + NADPH + H+ (R03443, EC 1.2.1.38). Catalysed by N-acetyl-gamma-glutamyl-phosphate reductase: argC (PU630_10520).
D-Ribulose 5-phosphate <=> D-Xylulose 5-phosphate (R01529, EC 5.1.3.1). Catalysed by ribulose-phosphate 3-epimerase: rpe (PU630_08310).
D-Fructose 6-phosphate <=> D-Fructose 1,6-bisphosphate. ATP + D-Fructose 6-phosphate <=> ADP + D-Fructose 1,6-bisphosphate (R00756, EC 2.7.1.11). Catalysed by ATP-dependent phosphofructokinase / diphosphate-dependent phosphofructokinase: PU630_10920.
D-Fructose 1,6-bisphosphate <=> Glycerone phosphate + D-Glyceraldehyde 3-phosphate (R01068, EC 4.1.2.13). Catalysed by fructose-bisphosphate aldolase, class II: fbaA (PU630_09925), fbaA (PU630_13010).
D-Glyceraldehyde 3-phosphate <=> 3-Phospho-D-glyceroyl phosphate. D-Glyceraldehyde 3-phosphate + Orthophosphate + NAD+ <=> 3-Phospho-D-glyceroyl phosphate + NADH + H+ (R01061, EC 1.2.1.12). Catalysed by glyceraldehyde 3-phosphate dehydrogenase (phosphorylating): gap (PU630_06565).
D-Glyceraldehyde 3-phosphate + D-Fructose 6-phosphate <=> D-Erythrose 4-phosphate + D-Xylulose 5-phosphate. D-Fructose 6-phosphate + D-Glyceraldehyde 3-phosphate <=> D-Erythrose 4-phosphate + D-Xylulose 5-phosphate (R01067, EC 2.2.1.1). Catalysed by transketolase: tkt (PU630_06615).
D-Glyceraldehyde 3-phosphate + Sedoheptulose 7-phosphate <=> D-Xylulose 5-phosphate + D-Ribose 5-phosphate. Sedoheptulose 7-phosphate + D-Glyceraldehyde 3-phosphate <=> D-Ribose 5-phosphate + D-Xylulose 5-phosphate (R01641, EC 2.2.1.1). Catalysed by transketolase: tkt.
D-Glyceraldehyde 3-phosphate + Sedoheptulose 7-phosphate <=> D-Erythrose 4-phosphate + D-Fructose 6-phosphate. Sedoheptulose 7-phosphate + D-Glyceraldehyde 3-phosphate <=> D-Erythrose 4-phosphate + D-Fructose 6-phosphate (R08575, EC 2.2.1.2). Catalysed by transaldolase: tal (PU630_06610).
D-Fructose 6-phosphate <=> D-Fructose 1,6-bisphosphate. D-Fructose 1,6-bisphosphate + H2O <=> D-Fructose 6-phosphate + Orthophosphate (R00762, EC 3.1.3.11). Catalysed by fructose-1,6-bisphosphatase II: glpX (PU630_09920).
D-Fructose 6-phosphate <=> D-Fructose 1,6-bisphosphate. Diphosphate + D-Fructose 6-phosphate <=> Orthophosphate + D-Fructose 1,6-bisphosphate (R00764, EC 2.7.1.90). Catalysed by ATP-dependent phosphofructokinase / diphosphate-dependent phosphofructokinase: PU630_10920.
2-Oxoadipate <=> Glutaryl-CoA. 2-Oxoadipate + CoA + NAD+ <=> Glutaryl-CoA + CO2 + NADH + H+ (R01933, EC 1.2.1.-). Catalysed by dihydrolipoyl dehydrogenase: lpdA.
Glutaryl-CoA <=> Crotonoyl-CoA. Glutaryl-CoA + Electron-transferring flavoprotein <=> Crotonoyl-CoA + Reduced electron-transferring flavoprotein + CO2 (R02488, EC 1.3.8.6). Catalysed by glutaryl-CoA dehydrogenase: PU630_16515.
Indole <=> L-Tryptophan. L-Serine + Indole <=> L-Tryptophan + H2O (R00674, EC 4.2.1.20). Catalysed by tryptophan synthase alpha chain: trpA.
Isocitrate <=> Oxalosuccinate. Isocitrate + NADP+ <=> Oxalosuccinate + NADPH + H+ (R01899, EC 1.1.1.42). Catalysed by isocitrate dehydrogenase: PU630_12505.
Oxalosuccinate <=> 2-Oxoglutarate. Oxalosuccinate <=> 2-Oxoglutarate + CO2 (R00268, EC 1.1.1.42). Catalysed by isocitrate dehydrogenase: PU630_12505.
(S)-Malate <=> Oxaloacetate. (S)-Malate + Quinone <=> Oxaloacetate + Hydroquinone (R00361, EC 1.1.5.4). Catalysed by malate dehydrogenase (quinone): mqo (PU630_04270).
D-Glucose 1-phosphate <=> alpha-D-Glucose 6-phosphate (R00959, EC 5.4.2.2). Catalysed by phosphoglucomutase: pgm (PU630_02510).
D-Glucono-1,5-lactone 6-phosphate <=> 6-Phospho-D-gluconate. D-Glucono-1,5-lactone 6-phosphate + H2O <=> 6-Phospho-D-gluconate (R02035, EC 3.1.1.31). Catalysed by 6-phosphogluconolactonase: pgl (PU630_06590).
6-Phospho-D-gluconate <=> D-Ribulose 5-phosphate. 6-Phospho-D-gluconate + NADP+ <=> D-Ribulose 5-phosphate + CO2 + NADPH + H+ (R01528, EC 1.1.1.44). Catalysed by 6-phosphogluconate dehydrogenase: gnd (PU630_04165), gndA (PU630_10230).
6-Phospho-D-gluconate <=> D-Ribulose 5-phosphate. 6-Phospho-D-gluconate + NAD+ <=> D-Ribulose 5-phosphate + CO2 + NADH + H+ (R10221, EC 1.1.1.343). Catalysed by 6-phosphogluconate dehydrogenase: gnd, gndA.
D-Glucose 1-phosphate <=> D-Glucose 6-phosphate (R08639, EC 5.4.2.2). Catalysed by phosphoglucomutase: pgm.
D-Gluconic acid <=> 6-Phospho-D-gluconate. ATP + D-Gluconic acid <=> ADP + 6-Phospho-D-gluconate (R01737, EC 2.7.1.12). Catalysed by gluconokinase: PU630_16985.
Succinate <=> Succinyl-CoA. ATP + Succinate + CoA <=> ADP + Orthophosphate + Succinyl-CoA (R00405, EC 6.2.1.5). Catalysed by succinyl-CoA synthetase alpha subunit: sucD (PU630_12580); succinyl-CoA synthetase beta subunit: sucC (PU630_12585).
Succinate <=> Fumarate. Quinone + Succinate <=> Hydroquinone + Fumarate (R02164, EC 1.3.5.1). Catalysed by succinate dehydrogenase flavoprotein subunit: sdhA (PU630_12000); succinate dehydrogenase cytochrome b subunit: sdhC (PU630_11990).
L-Threonine <=> 2-Oxobutanoate. L-Threonine <=> 2-Oxobutanoate + Ammonia (R00996, EC 4.3.1.19). Catalysed by threonine dehydratase: ilvA.
Aminofructose 6-phosphate <=> Iminoerythrose 4-phosphate. Aminofructose 6-phosphate + D-Ribose 5-phosphate <=> Iminoerythrose 4-phosphate + Sedoheptulose 7-phosphate (R06590, EC 2.2.1.1). Catalysed by transketolase: tkt.
Xanthosine 5'-phosphate <=> Xanthine. Xanthosine 5'-phosphate + Diphosphate <=> Xanthine + 5-Phospho-alpha-D-ribose 1-diphosphate (R02142, EC 2.4.2.8). Catalysed by hypoxanthine phosphoribosyltransferase: hpt (PU630_01205).
Sulfate <=> Adenylyl sulfate. ATP + Sulfate <=> Diphosphate + Adenylyl sulfate (R00529, EC 2.7.7.4). Catalysed by sulfate adenylyltransferase subunit 1: cysN (PU630_11745); sulfate adenylyltransferase subunit 2: cysD (PU630_11740).
Ethanol <=> Acetaldehyde. Ethanol + NAD+ <=> Acetaldehyde + NADH + H+ (R00754, EC 1.1.1.1). Catalysed by alcohol dehydrogenase, propanol-preferring: adhP (PU630_04065).
5-Phosphoribosylamine <=> 5-Phospho-alpha-D-ribose 1-diphosphate. 5-Phosphoribosylamine + Diphosphate + L-Glutamate <=> L-Glutamine + 5-Phospho-alpha-D-ribose 1-diphosphate + H2O (R01072, EC 2.4.2.14). Catalysed by amidophosphoribosyltransferase: purF (PU630_00595).
beta-D-Glucose <=> beta-D-Glucose 6-phosphate. Polyphosphate + beta-D-Glucose <=> Polyphosphate + beta-D-Glucose 6-phosphate (R02187, EC 2.7.1.63). Catalysed by polyphosphate glucokinase: PU630_07705.
alpha-D-Glucose <=> alpha-D-Glucose 6-phosphate. Polyphosphate + alpha-D-Glucose <=> Polyphosphate + alpha-D-Glucose 6-phosphate (R02189, EC 2.7.1.63). Catalysed by polyphosphate glucokinase: PU630_07705.
N-Acetylornithine <=> N-Acetyl-L-glutamate 5-semialdehyde. N-Acetylornithine + 2-Oxoglutarate <=> N-Acetyl-L-glutamate 5-semialdehyde + L-Glutamate (R02283, EC 2.6.1.11). Catalysed by acetylornithine/N-succinyldiaminopimelate aminotransferase: PU630_10505.
Bilirubin beta-diglucuronide <=> D-Urobilinogen. Bilirubin beta-diglucuronide + 2 H2O + 3 Reduced acceptor <=> D-Urobilinogen + 2 D-Glucuronate + 3 Acceptor (R04979, EC 3.2.1.31). Catalysed by beta-glucuronidase: uidA (PU630_00795).
Links (S)-2-Methylbutanoyl-CoA and CoA. (S)-2-Methylbutanoyl-CoA + Enzyme N6-(dihydrolipoyl)lysine <=> CoA + [Dihydrolipoyllysine-residue (2-methylpropanoyl)transferase] S-(2-methylbutanoyl)dihydrolipoyllysine (R03174, EC 2.3.1.168). Catalysed by 2-oxoisovalerate dehydrogenase E2 component (dihydrolipoyl transacylase): PU630_06790, PU630_16085.
5-Phosphoribosylamine <=> 5'-Phosphoribosylglycinamide. ATP + 5-Phosphoribosylamine + Glycine <=> ADP + Orthophosphate + 5'-Phosphoribosylglycinamide (R04144, EC 6.3.4.13). Catalysed by phosphoribosylamine---glycine ligase: purD (PU630_00570).
5'-Phosphoribosylglycinamide <=> 5'-Phosphoribosyl-N-formylglycinamide. 10-Formyltetrahydrofolate + 5'-Phosphoribosylglycinamide <=> Tetrahydrofolate + 5'-Phosphoribosyl-N-formylglycinamide (R04325, EC 2.1.2.2). Catalysed by phosphoribosylglycinamide formyltransferase 1: purN (PU630_12550).
5'-Phosphoribosyl-N-formylglycinamide <=> 2-(Formamido)-N1-(5'-phosphoribosyl)acetamidine. ATP + 5'-Phosphoribosyl-N-formylglycinamide + L-Glutamine + H2O <=> ADP + Orthophosphate + 2-(Formamido)-N1-(5'-phosphoribosyl)acetamidine + L-Glutamate (R04463, EC 6.3.5.3). Catalysed by phosphoribosylformylglycinamidine synthase subunit PurS: purS (PU630_00455); phosphoribosylformylglycinamidine synthase subunit PurQ / glutaminase: purQ; phosphoribosylformylglycinamidine synthase subunit PurL: purL (PU630_00310).
2-(Formamido)-N1-(5'-phosphoribosyl)acetamidine <=> Aminoimidazole ribotide. ATP + 2-(Formamido)-N1-(5'-phosphoribosyl)acetamidine <=> ADP + Orthophosphate + Aminoimidazole ribotide (R04208, EC 6.3.3.1). Catalysed by phosphoribosylformylglycinamidine cyclo-ligase: purM (PU630_00590).
5-Carboxyamino-1-(5-phospho-D-ribosyl)imidazole <=> 1-(5-Phospho-D-ribosyl)-5-amino-4-imidazolecarboxylate (R07405, EC 5.4.99.18). Catalysed by 5-(carboxyamino)imidazole ribonucleotide mutase: purE (PU630_11785).
1-(5-Phospho-D-ribosyl)-5-amino-4-imidazolecarboxylate <=> 1-(5'-Phosphoribosyl)-5-amino-4-(N-succinocarboxamide)-imidazole. ATP + 1-(5-Phospho-D-ribosyl)-5-amino-4-imidazolecarboxylate + L-Aspartate <=> ADP + Orthophosphate + 1-(5'-Phosphoribosyl)-5-amino-4-(N-succinocarboxamide)-imidazole (R04591, EC 6.3.2.6). Catalysed by phosphoribosylaminoimidazole-succinocarboxamide synthase: PU630_00535.
1-(5'-Phosphoribosyl)-5-amino-4-(N-succinocarboxamide)-imidazole <=> 1-(5'-Phosphoribosyl)-5-amino-4-imidazolecarboxamide. 1-(5'-Phosphoribosyl)-5-amino-4-(N-succinocarboxamide)-imidazole <=> Fumarate + 1-(5'-Phosphoribosyl)-5-amino-4-imidazolecarboxamide (R04559, EC 4.3.2.2). Catalysed by adenylosuccinate lyase: purB (PU630_16655).
UDP-glucose <=> D-Glucose 1-phosphate. UTP + D-Glucose 1-phosphate <=> Diphosphate + UDP-glucose (R00289, EC 2.7.7.9). Catalysed by UTP--glucose-1-phosphate uridylyltransferase: galU (PU630_11065).
alpha,alpha'-Trehalose 6-phosphate <=> alpha,alpha-Trehalose. alpha,alpha'-Trehalose 6-phosphate + H2O <=> alpha,alpha-Trehalose + Orthophosphate (R02778, EC 3.1.3.12). Catalysed by trehalose 6-phosphate phosphatase: otsB (PU630_09145).
(S)-3-Methyl-2-oxopentanoic acid + Enzyme N6-(lipoyl)lysine <=> [Dihydrolipoyllysine-residue (2-methylpropanoyl)transferase] S-(2-methylbutanoyl)dihydrolipoyllysine + CO2 (R04225, EC 1.2.4.4). Catalysed by 2-oxoisovalerate dehydrogenase E1 component subunit alpha: pdhA (PU630_06780).
Enzyme N6-(dihydrolipoyl)lysine + NAD+ <=> Enzyme N6-(lipoyl)lysine + NADH + H+ (R07618, EC 1.8.1.4). Catalysed by dihydrolipoyl dehydrogenase: lpdA.

## Other genes on the map
PU630_16150: C45 family autoproteolytic acyltransferase/hydrolase [K19200]

## Modules complete in this genome
Valine/isoleucine biosynthesis, pyruvate => valine / 2-oxobutanoate => isoleucine (M00019)
Cysteine biosynthesis, serine => cysteine (M00021)
Histidine biosynthesis, PRPP => histidine (M00026)
Glyoxylate cycle (M00012)
C5 isoprenoid biosynthesis, mevalonate pathway (M00095)
Leucine biosynthesis, 2-oxoisovalerate => 2-oxoisocaproate (M00432)
dTDP-L-Rha biosynthesis, Glc-1P => dTDP-L-Rha (M00793)
Ornithine-ammonia cycle (M00978)
